Lactobacillus florum 8D (Tjmoutinho/Lactobacillus): Fatty Acid Degradation
Organism: Fructilactobacillus florum
3 reactions and 5 genes.
The model file names no subsystems; reactions are grouped by the subsystem or pathway that their identifiers have in BiGG, VMH, KEGG or MetaCyc, so a group may be only a fragment of its pathway.

1. (S)-3-Hydroxybutanoyl-CoA:NAD+ oxidoreductase (rxn01451_c), EC 1.1.1.211, 1.1.1.35
   NAD + (S)-3-Hydroxybutyryl-CoA <-> NADH + H+ + Acetoacetyl-CoA  (cytosol)
   Genes: 1221538_._3_._peg_._852 or 1221538_._3_._peg_._852

2. Acetyl-CoA:acetyl-CoA C-acetyltransferase (rxn00178_c), EC 2.3.1.9
   2 Acetyl-CoA <-> CoA + Acetoacetyl-CoA  (cytosol)
   Genes: 1221538_._3_._peg_._659 or 1221538_._3_._peg_._659

3. primary_alcohol:NAD+ oxidoreductase (rxn05871_c), EC 1.1.1.1, 1.1.1.71
   NAD + 1-Alcohol <-> NADH + H+ + RCHO  (cytosol)
   Genes: 1221538_._3_._peg_._274 or 1221538_._3_._peg_._275 or 1221538_._3_._peg_._483

Genes: 1221538_._3_._peg_._852, 1221538_._3_._peg_._659, 1221538_._3_._peg_._274, 1221538_._3_._peg_._275, 1221538_._3_._peg_._483